Model Exported from COBRA Toolbox (emilpaulitz/PCM): Vitamin B6 metabolism
Organism: an organism or community that the file does not name
4 reactions and 5 genes.

1. pyridoxine:NADP+ 4-oxidoreductase, EC 1.1.1.65
   NADP+ + Pyridoxine ⇌ NADPH + H+, proton + Pyridoxal  (chloroplast)
   Genes: lcl_VAHF01000012.1_prot_TXG48545.1_79
   Note: Imported from aragem model, gpr from Uniprot

2. O-Phospho-4-hydroxy-L-threonine:2-oxoglutarate aminotransferase, EC 2.6.1.52
   alpha-Ketoglutarate, 2-Oxoglutarate + H+, proton + O-Phospho-4-hydroxy-L-threonine ⇌ Glutamate + 2-Oxo-3-hydroxy-4-phosphobutanoate  (chloroplast)
   Genes: EZV62_014472

3. O-Phospho-4-hydroxy-L-threonine phospho-lyase (adding water), EC 4.2.3.1
   H2O, water + O-Phospho-4-hydroxy-L-threonine ⇌ Orthophosphate + 2 H+, proton + 4-Hydroxy-L-threonine  (chloroplast)
   Genes: EZV62_011442 or lcl_VAHF01000004.1_prot_TXG64448.1_2024

4. D-ribose 5-phosphate,D-glyceraldehyde 3-phosphate pyridoxal 5'-phosphate-lyase (glutamine-hydrolyzing), EC 4.3.3.6
   Glutamine + H+, proton + D-Ribose 5-phosphate + Glyceraldehyde 3-phosphate → 3 H2O, water + Orthophosphate + Glutamate + Pyridoxal phosphate  (chloroplast)
   Genes: lcl_VAHF01000007.1_prot_TXG58805.1_1348
   Note: Evidence and GPR from Uniprot or BRENDA